One subsystem of Model Exported from COBRA Toolbox (emilpaulitz/PCM), a genome-scale metabolic model of an organism or community that the file does not name: 3 reactions and 3 genes.

reaction | equation | compartment | EC | gene rule | PMID
L-glutamate:ferredoxin oxidoreductase (transaminating) | alpha-Ketoglutarate, 2-Oxoglutarate + Glutamine + 2 H+, proton + 2 Reduced ferredoxin + 0.30047 prot_G00620 → 2 Glutamate + 2 Oxidized ferredoxin | chloroplast | 1.4.7.1 | ATTaz_0_2G40130 | -
L-glutamate:ferredoxin oxidoreductase (transaminating) | alpha-Ketoglutarate, 2-Oxoglutarate + Glutamine + 2 H+, proton + 2 Reduced ferredoxin + 0.298901 prot_G01238 → 2 Glutamate + 2 Oxidized ferredoxin | chloroplast | 1.4.7.1 | ATTaz_0_5G13060 | -
L-glutamate:ferredoxin oxidoreductase (transaminating) | alpha-Ketoglutarate, 2-Oxoglutarate + Glutamine + 2 H+, proton + 2 Reduced ferredoxin + 0.409521 prot_G01307 → 2 Glutamate + 2 Oxidized ferredoxin | chloroplast | 1.4.7.1 | ATTaz_0_5G52130 | -

Genes: ATTaz_0_2G40130, ATTaz_0_5G13060, ATTaz_0_5G52130

Subsystem: MetaCyc:L-glutamate biosynthesis V